One subsystem of AGORA2 Streptococcus pneumoniae ATCC 700669, a genome-scale metabolic model of Streptococcus pneumoniae ATCC 700669, version 2.01: 9 reactions and 10 genes.

1. L-alanine dehydrogenase, EC 1.4.1.1
   L-alanine + H2O + NAD+ => H+ + NADH + Ammonium + Pyruvate  (cytosol)
   Genes: 561276.4.936.peg or 561276.4.937.peg or 561276.4.938.peg

2. Alanine Racemase, EC 5.1.1.1
   L-alanine <=> D-alanine  (cytosol)
   Genes: 561276.4.1785.peg

3. D-alanine--D-alanine ligase (EC 6.3.2.4)
   2 D-alanine + ATP => ADP + D-Alanyl-D-alanine + H+ + phosphate  (cytosol)

4. Argininosuccinate Lyase, EC 4.3.2.1
   N(omega)-(L-Arginino)succinate <=> L-arginine + Fumarate  (cytosol)
   Genes: 561276.4.75_25.peg

5. Argininosuccinate Synthase, EC 6.3.4.5
   L-aspartate + ATP + L-citrulline => AMP + N(omega)-(L-Arginino)succinate + H+ + Diphosphate  (cytosol)
   Genes: 561276.4.131_23.peg

6. Asparagine Synthase (Glutamine-Hydrolysing), EC 6.3.5.4
   L-aspartate + ATP + L-glutamine + H2O => AMP + L-asparagine + L-glutamate + H+ + Diphosphate  (cytosol)
   Genes: 561276.4.164_11.peg

7. L-Asparagine Amidohydrolase / Cyanoamino Acid Metabolism / Nitrogen Metabolism Ec:3.5.1.1 Ec:3.5.1.38
   L-asparagine + H2O => L-aspartate + Ammonium  (cytosol)
   Genes: 561276.4.2123_15.peg

8. asparagine synthetase, EC 6.3.1.1
   L-aspartate + ATP + Ammonium => AMP + L-asparagine + H+ + Diphosphate  (cytosol)
   Genes: 561276.4.2095.peg

9. Aspartate Transaminase, EC 2.6.1.1
   2-Oxoglutarate + L-aspartate <=> L-glutamate + Oxaloacetate  (cytosol)
   Genes: 561276.4.1590.peg

Genes: 561276.4.936.peg, 561276.4.937.peg, 561276.4.938.peg, 561276.4.1785.peg, 561276.4.75_25.peg, 561276.4.131_23.peg, 561276.4.164_11.peg, 561276.4.2095.peg, 561276.4.1590.peg, 561276.4.2123_15.peg

Subsystem: Alanine and aspartate metabolism